Pseudomonas putida KT2440 (matthiaskoenig/cy3sbml): Propanoate Metabolism
Organism: Pseudomonas putida KT2440
6 reactions and 5 genes.

reaction | equation | compartment | EC | gene rule | PMID
Acetyl-CoA synthase (propionate) | ATP + CoA + Propionate (n-C3:0) => AMP + Propanoyl-CoA + Diphosphate | cytosol | 6.2.1.17 | PP_2351 | -
2-methylcitrate synthase | H2O + Oxaloacetate + Propanoyl-CoA => 2-Methylcitrate + CoA + H+ | cytosol | 2.3.3.5 | PP_2335 | -
2-methylcitrate dehydratase | 2-Methylcitrate => Cis-2-Methylaconitate + H2O | cytosol | 4.2.1.79 | prpD [PP_2338] | -
2-methylisocitrate dehydratase | Cis-2-Methylaconitate + H2O <=> Methylisocitrate | cytosol | 4.2.1.99 | PP_2336 | -
Methylisocitrate lyase | Methylisocitrate <=> Pyruvate + Succinate | cytosol | 4.1.3.30 | prpB [PP_2334] | -
2-Oxobutanoate dehydrogenase, cytosolic | 2-Oxobutanoate + CoA + NAD+ => CO2 + NADH + Propanoyl-CoA | cytosol | - | - | -

Genes: PP_2351, prpD, prpB, PP_2335, PP_2336